One subsystem of Gut microbiome atlas model msp_1299, a genome-scale metabolic model of Faecalitalea sp. Marseille-P3755 (metagenomic species pangenome msp_1299): 8 reactions.
The model file names no subsystems; reactions are grouped by the subsystem or pathway that their identifiers have in BiGG, VMH, KEGG or MetaCyc, so a group may be only a fragment of its pathway.

1. (S)-Lactate:ferricytochrome-c 2-oxidoreductase, EC 1.1.2.3
   2 Cytochrome c3+ + L-Lactate -> Pyruvate + 2 H+ + 2 Cytochrome c2+  (cytosol)

2. Acetyl-CoA:formate C-acetyltransferase, EC 2.3.1.54
   CoA + Pyruvate -> Acetyl-CoA + Formate  (cytosol)

3. (S)-Malate:NADP+ oxidoreductase(oxaloacetate-decarboxylating), EC 1.1.1.38, 1.1.1.39, 1.1.1.40, 4.1.1.3
   NAD + L-Malate <-> NADH + CO2 + Pyruvate  (cytosol)

4. (S)-Malate:NADP+ oxidoreductase(oxaloacetate-decarboxylating), EC 1.1.1.38, 1.1.1.39, 1.1.1.40, 4.1.1.3
   NADP + L-Malate <-> NADPH + CO2 + Pyruvate  (cytosol)

5. (R)-Lactate:NAD+ oxidoreductase, EC 1.1.1.28
   NADH + Pyruvate + H+ -> NAD + D-Lactate  (cytosol)

6. ATP:pyruvate,orthophosphate phosphotransferase, EC 2.7.9.1
   PPi + AMP + Phosphoenolpyruvate -> ATP + Phosphate + Pyruvate + H+  (cytosol)

7. Oxaloacetate carboxy-lyase, EC 4.1.1.3
   Oxaloacetate + H+ -> CO2 + Pyruvate  (cytosol)

8. (R)-S-Lactoylglutathione methylglyoxal-lyase (isomerizing), EC 4.4.1.5
   (R)-S-Lactoylglutathione -> GSH + 2-Oxopropanal  (cytosol)

Subsystem: Pyruvate metabolism